AGORA 1.03 Kocuria palustris PEL: Folate metabolism
Organism: Kocuria palustris PEL
27 reactions and 18 genes.

reaction | equation | compartment | EC | gene rule | PMID
4-amino-4-deoxychorismate synthase | chorismate + L-glutamine => 4-amino-4-deoxychorismate + L-glutamate(1-) | cytosol | 2.6.1.85 | 1236550.3.peg.2322 | -
4-aminobenzoate synthase | 4-amino-4-deoxychorismate => 4-Aminobenzoate + H+ + pyruvate | cytosol | 4.1.3.38 | 1236550.3.peg.2322 | -
dihydropteroate synthase | 2-Amino-4-hydroxy-6-hydroxymethyl-7,8-dihydropteridine + 4-Aminobenzoate => Dihydropteroate + H2O | cytosol | - | g.25806.CDS.407 | -
dihydrofolate synthase | ATP + Dihydropteroate + L-glutamate(1-) => ADP + 7,8-Dihydrofolate + H+ + phosphate | cytosol | 6.3.2.12, 6.3.2.17 | 1236550.3.peg.587 | -
dihydrofolate reductase | 7,8-Dihydrofolate + NADP+ <=> Folate + NADPH | cytosol | - | g.25806.CDS.2475 | -
Dihydrofolate Reductase | 7,8-Dihydrofolate + H+ + NADPH <=> NADP+ + 5,6,7,8-Tetrahydrofolate | cytosol | 1.5.1.3 | 1236550.3.peg.2294 | -
Folylpolyglutamate Synthetase | ATP + 4 L-glutamate(1-) + 5,6,7,8-Tetrahydrofolate => pentaglutamyl folate (THF) + ADP + 3 H2O + H+ + phosphate | cytosol | - | 1236550.3.peg.587 | -
TetrahydrofolateL-glutamate gamma-ligase (ADP-forming) | ATP + L-glutamate(1-) + 5,6,7,8-Tetrahydrofolate => ADP + H+ + phosphate + Tetrahydrofolyl-[Glu](2) | cytosol | 6.3.2.17 | g.25806.CDS.124 and g.25806.CDS.124 | -
Glutamate formiminotransferase (EC 2.1.2.5) @ Glutamate formyltransferase | 5-Formiminotetrahydrofolate + L-glutamate(1-) <=> N-Formimidoyl-L-glutamate + H+ + 5,6,7,8-Tetrahydrofolate | cytosol | - | g.25806.CDS.1184 | -
Glycine Cleavage System | Glycine + NAD+ + 5,6,7,8-Tetrahydrofolate => CO2 + 5,10-Methylenetetrahydrofolate + NADH + Ammonium | cytosol | 1.4.4.2, 1.8.1.4, 2.1.2.10 | g.25806.CDS.2462 | -
Methylenetetrahydrofolate Dehydrogenase (NADP) | 5,10-Methylenetetrahydrofolate + NADP+ <=> 5,10-Methenyltetrahydrofolate + NADPH | cytosol | 1.5.1.5 | g.25806.CDS.2440 and g.25806.CDS.2440 | -
aminomethyltransferase | 5-formyltetrahydrofolate(2-) + H+ <=> H2O + 5,10-Methenyltetrahydrofolate | cytosol | - | g.25806.CDS.2462 | -
Methenyltetrahydrofolate Cyclohydrolase | H2O + 5,10-Methenyltetrahydrofolate <=> 10-Formyltetrahydrofolate + H+ | cytosol | 1.5.1.15, 3.5.4.9 | g.25806.CDS.2440 and g.25806.CDS.2440 | -
Folylpolyglutamate Synthetase (10Fthf) | 10-Formyltetrahydrofolate + ATP + 4 L-glutamate(1-) => 10-formyltetrahydrofolate-[Glu](5) + ADP + 3 H2O + H+ + phosphate | cytosol | - | g.25806.CDS.124 and g.25806.CDS.124 | -
formyltetrahydrofolate deformylase | 10-Formyltetrahydrofolate + H2O => Formate + H+ + 5,6,7,8-Tetrahydrofolate | cytosol | 3.5.1.10 | g.25806.CDS.325 or g.25806.CDS.2101 | -
5-Methyltetrahydrofolate:NAD+ Oxidoreductase / Ec:1.5.1.20 | 5-Methyltetrahydrofolate + NAD+ <=> 2 H+ + 5,10-Methylenetetrahydrofolate + NADH | cytosol | - | unknown gene | -
dihydropteroate synthase | 4-Aminobenzoate + 6-hydroxymethyl-dihydropterin pyrophosphate => Dihydropteroate + Diphosphate | cytosol | 2.5.1.15 | 1236550.3.peg.346 | -
dihydropteroate synthase | 2-Amino-4-hydroxy-6-hydroxymethyl-7,8-dihydropteridine diphosphate + 4-Aminobenzoate => Dihydropteroate + Diphosphate | cytosol | 2.5.1.15 | g.25806.CDS.407 | -
dihydroneopterin aldolase | Dihydroneopterin => 2-Amino-4-hydroxy-6-hydroxymethyl-7,8-dihydropteridine + glycolaldehyde | cytosol | - | g.25806.CDS.771 | -
2-amino-4-hydroxy-6-hydroxymethyldihydropteridine diphosphokinase | 2-Amino-4-hydroxy-6-hydroxymethyl-7,8-dihydropteridine + ATP => 2-Amino-4-hydroxy-6-hydroxymethyl-7,8-dihydropteridine diphosphate + AMP + H+ | cytosol | - | g.25806.CDS.112 | -
dihydroneopterin aldolase | Dihydroneopterin => 6-hydroxymethyl dihydropterin + glycolaldehyde | cytosol | - | 1236550.3.peg.345 | -
6-hydroxymethyl-dihydropterin pyrophosphokinase | 6-hydroxymethyl dihydropterin + ATP => 6-hydroxymethyl-dihydropterin pyrophosphate + AMP + H+ | cytosol | 2.7.6.3 | 1236550.3.peg.344 | -
5-Formethyltetrahydrofolate Cyclo-Ligase | 5-formyltetrahydrofolate(2-) + ATP => ADP + 5,10-Methenyltetrahydrofolate + phosphate | cytosol | 6.3.3.2 | g.25806.CDS.947 | -
GTP 7, 8-8, 9-Dihydrolase | GTP + H2O => Formamidopyrimidine nucleoside triphosphate | cytosol | 3.5.4.16 | g.25806.CDS.240 | -
Formamidopyrimidine Nucleoside Triphosphate 7, 8-8, 9-Dihydrolase | Formamidopyrimidine nucleoside triphosphate + H2O => 2,5-Diaminopyrimidine nucleoside triphosphate + Formate + H+ | cytosol | 3.5.4.16 | g.25806.CDS.240 | -
GTP 7, 8-8, 9-Dihydrolase | 2,5-Diaminopyrimidine nucleoside triphosphate => 2,5-Diamino-6-(5-triphosphoryl-3,4-trihydroxy-2-oxopentyl)- amino-4-oxopyrimidine | cytosol | 3.5.4.16 | g.25806.CDS.240 | -
2-Amino-4-Hydroxy-6- (Erythro-1, 2, 3-Trihydroxypropyl) Dihydropteridine Triphosphate 7, 8-8, 9-Dihydrolase | 7,8-dihydroneopterin 3-triphosphate(4-) + H2O => 2,5-Diamino-6-(5-triphosphoryl-3,4-trihydroxy-2-oxopentyl)- amino-4-oxopyrimidine | cytosol | 3.5.4.16 | g.25806.CDS.240 | -